Phospholipid Biosynthesis CL(10:0/15:1(9Z)/18:0/27:1(11Z)) (PW756688)

Organism: Escherichia coli
Category: Metabolic

Summary:
Phospholipids are membrane components in E. coli. The major phospholipids of E. coli are phosphatidylethanolamine, phosphatidylglycerol and cardiolipin. All phospholipids contain sn-glycerol-3-phosphate esterified with fatty acids at the sn-1 and sn-2 positions. The reaction starts from a glycerone phosphate (dihydroxyacetone phosphate) produced in glycolysis. The glycerone phosphate is transformed to a sn-glycerol 3-phosphate (glycerol 3 phosphate) by NADPH driven glycerol-3-phosphate dehydrogenase. Sn-glycerol 3-phosphate is transformed to a 1-acyl-sn-glycerol 3-phosphate(1-oleyl-2-lyso-phosphatidate , 1-palmitoylglycerol 3-phosphate , 1-stearoyl-sn-glycerol 3-phosphate). This can be achieve by a sn-glycerol-3-phosphate 1-0-acyltransferase that interacts either with a long-chain acyl-CoA or with an acyl-[acp]. The 1-acyl-sn-glycerol 3-phosphate is transformed into a 1,2-diacyl-sn-glycerol 3-phosphate through a 1-acylglycerol-3-phosphate O-acyltransferase. This compound is then converted into a CPD-diacylglycerol through a CTP (phosphatidate cytididyltransferase. CPD-diacylglycerol can be transformed either to a L-1-phosphatidylserine or a L-1-phosphatidylglycerol-phosphate through a phosphatidylserine synthase or a phosphatidylglycerophosphate synthase respectively. The L-1-phosphatidylserine transforms into L-1-phosphatidylethanolamine through a phosphatidylserine decarboxylase, o the other hand L-1-phosphatidylglycerol-phosphate gets transformed into a L-1-phosphatidyl-glycerol through a phosphatidylglycerophosphatase. These 2 products combines produce a cardiolipin and a ethanolamine. The L-1 phosphatidyl-glycerol can also interact with cardiolipin synthase resulting in a glycerol and a cardiolipin.

References:
PMID 26443744